Path2Models BMID000000140724: Histidine metabolism
Organism: Bacillus amyloliquefaciens subsp. plantarum CAU B946
15 reactions and 14 genes.
The model assigns no subsystems; reactions are grouped by the KEGG pathway of their KEGG reaction, so a group may be only a fragment of its pathway. Arrows are two-way because the pipeline did not curate directions.

1. 4-imidazolone-5-propanoate amidohydrolase, EC 3.5.2.7
   H(+) + H2O + 4-Imidazolone-5-propanoate ⇌ H(+) + N-formimidoyl-L-glutamate(1-)  (intracellular)
   Genes: BACAU_3664

2. N-Formimino-L-glutamate formiminohydrolase, EC 3.5.3.8
   H2O + N-formimidoyl-L-glutamate(1-) ⇌ formamide + L-glutamate  (intracellular)
   Genes: BACAU_3665

3. 5-Amino-2-oxopentanoate:2-oxoglutarate aminotransferase, EC 2.6.1.9
   3-(imidazol-4-yl)-2-oxopropyl phosphate(2-) + L-glutamate ⇌ L-histidinol phosphate(1-) + 2-oxoglutarate  (intracellular)
   Genes: BACAU_2086

4. L-Histidinol-phosphate phosphohydrolase, EC 3.1.3.15
   L-histidinol(1+) + phosphate ⇌ L-histidinol phosphate(1-) + H2O  (intracellular)
   Genes: BACAU_2673

5. R04558, EC 2.4.2.-, 4.1.3.-
   H(+) + D-erythro-1-(imidazol-4-yl)glycerol 3-phosphate(2-) + 5-amino-1-(5-phospho-D-ribosyl)imidazole-4-carboxamide(2-) + L-glutamate ⇌ 5-[(5-phospho-1-deoxy-D-ribulos-1-ylimino)methylamino]-1-(5-phospho-D-ribosyl)imidazole-4-carboxamide + L-glutamine zwitterion  (intracellular)
   Genes: BACAU_3237 or BACAU_3239

6. N-(5'-Phospho-D-ribosylformimino)-5-amino-1- (5''-phospho-D-ribosyl)-4-imidazolecarboxamide ketol-isomerase, EC 5.3.1.16
   1-(5-phospho-D-ribosyl)-5-[(5-phospho-D-ribosylamino)methylideneamino]imidazole-4-carboxamide(4-) ⇌ 5-[(5-phospho-1-deoxy-D-ribulos-1-ylimino)methylamino]-1-(5-phospho-D-ribosyl)imidazole-4-carboxamide  (intracellular)
   Genes: BACAU_3238

7. 5-Formiminotetrahydrofolate:L-glutamate N-formiminotransferase, EC 2.1.2.5, 4.3.1.4
   L-glutamate + 5-formimidoyltetrahydrofolate(2-) ⇌ N-formimidoyl-L-glutamate(1-) + (6S)-5,6,7,8-tetrahydrofolate  (intracellular)
   Genes: BACAU_3665

8. 4,5-Dihydro-4-oxo-5-imidazolepropanoate hydro-lyase, EC 4.2.1.49
   H(+) + 4-Imidazolone-5-propanoate ⇌ H(+) + H2O + trans-urocanate  (intracellular)
   Genes: BACAU_3663

9. L-histidine ammonia-lyase (urocanate-forming), EC 4.3.1.3
   NH4(+) + trans-urocanate ⇌ L-histidine zwitterion  (intracellular)
   Genes: BACAU_3662

10. L-histidinal:NAD+ oxidoreductase, EC 1.1.1.23
   H2O + L-histidinal + NAD(+) ⇌ 2 H(+) + NADH(2-) + L-histidine zwitterion  (intracellular)
   Genes: BACAU_3241

11. L-Histidinol:NAD+ oxidoreductase, EC 1.1.1.23
   H(+) + NADH(2-) + L-histidinal ⇌ L-histidinol(1+) + NAD(+)  (intracellular)
   Genes: BACAU_3241

12. 1-(5-phospho-D-ribosyl)-ATP:diphosphate phospho-alpha-D-ribosyl-transferase, EC 2.4.2.17
   ATP + 5-phosphoribosyl diphosphate ⇌ diphosphate(3-) + 1-(5-phospho-D-ribosyl)-ATP  (intracellular)
   Genes: BACAU_3242 or BACAU_3243

13. Phosphoribosyl-ATP pyrophosphohydrolase, EC 3.6.1.31
   H(+) + diphosphate(3-) + 1-(5-phosphoribosyl)-5'-AMP ⇌ 1-(5-phospho-D-ribosyl)-ATP + H2O  (intracellular)
   Genes: BACAU_3236

14. D-erythro-1-(Imidazol-4-yl)glycerol 3-phosphate hydro-lyase, EC 4.2.1.19
   3-(imidazol-4-yl)-2-oxopropyl phosphate(2-) + H2O ⇌ D-erythro-1-(imidazol-4-yl)glycerol 3-phosphate(2-)  (intracellular)
   Genes: BACAU_3240

15. 1-(5-phospho-D-ribosyl)-AMP 1,6-hydrolase, EC 3.5.4.19
   1-(5-phospho-D-ribosyl)-5-[(5-phospho-D-ribosylamino)methylideneamino]imidazole-4-carboxamide(4-) ⇌ 1-(5-phosphoribosyl)-5'-AMP + H2O  (intracellular)
   Genes: BACAU_3236